One subsystem of AGORA 1.03 Bacillus halodurans C-125, a genome-scale metabolic model of Bacillus halodurans C-125: 44 reactions and 42 genes.

reaction | equation | compartment | EC | gene rule | PMID
dihydroxy-acid dehydratase (2,3-dihydroxy-3-methylbutanoate) | (R)-2,3-Dihydroxy-3-methylbutanoate => 3-methyl-2-oxobutanoate + H2O | cytosol | 4.2.1.9 | 272558.1.peg.3062 | -
Branched-chain alpha-keto acid dehydrogenase, E1 component, beta subunit (EC 1.2.4.4) | 3-methyl-2-oxobutanoate + H+ + Thiamine diphosphate => 2-Methyl-1-hydroxypropyl-TPP + CO2 | cytosol | - | (g.598.peg.2824 or g.598.peg.1400) and (g.598.peg.2729 or g.598.peg.1559) | -
LPAMMPT | 2-Methyl-1-hydroxypropyl-TPP + lipoamide <=> S-(2-Methylpropanoyl)-dihydrolipoamide + Thiamine diphosphate | cytosol | - | (g.598.peg.2729 or g.598.peg.1559) and (g.598.peg.2824 or g.598.peg.1400) | -
2-methylpropanoyl-coa[c]:enzyme N6-(dihydrolipoyl)lysine | dihydrolipoamide + isobutyryl-CoA(4-) <=> S-(2-Methylpropanoyl)-dihydrolipoamide + CoA | cytosol | - | g.598.peg.1047 or g.598.peg.2222 | -
3 methyl 2 oxopentanoate decarboxylase | 3-methyl-2-oxopentanoate + H+ + Thiamine diphosphate => 2-Methyl-1-hydroxybutyl-TPP + CO2 | cytosol | - | (g.598.peg.1400 or g.598.peg.2824) and (g.598.peg.2729 or g.598.peg.1559) | -
LPAMMBT2 | 2-Methyl-1-hydroxybutyl-TPP + lipoamide <=> S-(2-Methylbutanoyl)-dihydrolipoamide + Thiamine diphosphate | cytosol | - | (g.598.peg.1400 or g.598.peg.2824) and (g.598.peg.1559 or g.598.peg.2729) | -
(S)-2-methylbutanoyl-CoA:enzyme N6-(dihydrolipoyl)lysine S-(2-methylbutanoyl)transferase | 2-methylbutanoyl-CoA(4-) + dihydrolipoamide <=> S-(2-Methylbutanoyl)-dihydrolipoamide + CoA | cytosol | - | g.598.peg.1047 or g.598.peg.2222 | -
3-methylbutanoyl-CoA:enzyme N6-(dihydrolipoyl)lysine | dihydrolipoamide + Isovaleryl-CoA <=> S-(2-Methylbutanoyl)-dihydrolipoamide + CoA | cytosol | - | g.598.peg.2222 or g.598.peg.1047 | -
4-methyl-2-oxopentanoate decarboxylase | 4-methyl-2-oxopentanoate + H+ + Thiamine diphosphate => 3-Methyl-1-hydroxybutyl-TPP + CO2 | cytosol | - | (g.598.peg.2824 or g.598.peg.1400) and (g.598.peg.2729 or g.598.peg.1559) | -
LPAMMBT | 3-Methyl-1-hydroxybutyl-TPP + lipoamide <=> S-(3-Methylbutanoyl)-dihydrolipoamide + Thiamine diphosphate | cytosol | - | (g.598.peg.2824 or g.598.peg.1400) and (g.598.peg.2729 or g.598.peg.1559) | -
(S)-2-Aceto-2-hydroxybutanoate pyruvate-lyase (carboxylating) | 2-Oxobutanoate + Hydroxy ethyl Thiamin diphosphate <=> (S)-2-Aceto-2-hydroxybutanoate + Thiamine diphosphate | cytosol | - | 272558.1.peg.3060 or 272558.1.peg.3061 or 272558.1.peg.4092 | -
(S)-2-Aceto-2-hydroxybutanoate isomerase | (S)-2-Aceto-2-hydroxybutanoate <=> (R)-3-Hydroxy-3-methyl-2-oxopentanoate | cytosol | - | g.598.peg.2527 or g.598.peg.2527 | -
(R)-2,3-Dihydroxy-3-methylpentanoate:NADP+ oxidoreductase | (R)-2,3-Dihydroxy-3-methylpentanoate + NADP+ <=> (R)-3-Hydroxy-3-methyl-2-oxopentanoate + H+ + NADPH | cytosol | - | g.598.peg.2527 or g.598.peg.2527 | -
ketol-acid reductoisomerase (2-Acetolactate) | (S)-2-Aceto-2-hydroxybutanoate + H+ + NADPH <=> (R)-2,3-Dihydroxy-3-methylpentanoate + NADP+ | cytosol | 1.1.1.86 | 272558.1.peg.3059 | -
Dihydroxy-acid dehydratase (2,3-dihydroxy-3-methylpentanoate) | (R)-2,3-Dihydroxy-3-methylpentanoate => 3-methyl-2-oxopentanoate + H2O | cytosol | 4.2.1.9 | 272558.1.peg.3062 | -
Isoleucine Transaminase | 2-Oxoglutarate + L-isoleucine <=> 3-methyl-2-oxopentanoate + L-glutamate(1-) | cytosol | 2.6.1.42 | 272558.1.peg.2156 | -
ile-L[c]:nad[c]+ oxidoreductase(deaminating) | H2O + L-isoleucine + NAD+ <=> 3-methyl-2-oxopentanoate + H+ + NADH + Ammonium | cytosol | - | 272558.1.peg.2765 | -
2-oxoisovalerate dehydrogenase (acylating; 3-methyl-2-oxopentanoate) | 3-methyl-2-oxopentanoate + CoA + NAD+ => 2-methylbutanoyl-CoA(4-) + CO2 + NADH | cytosol | 1.2.1, 1.2.1.25 | - | -
(S)-2-methylbutanoyl-CoA:oxygen 2,3-oxidoreductase | 2 2-methylbutanoyl-CoA(4-) + O2 => 2 2-methylcrotonoyl-CoA(4-) + 2 H2O | cytosol | 1.3.99.2 | g.598.peg.1184 or g.598.peg.3200 or g.598.peg.2590 or g.598.peg.3127 | -
Leucine Transaminase | 2-Oxoglutarate + L-leucine <=> 4-methyl-2-oxopentanoate + L-glutamate(1-) | cytosol | 2.6.1.42, 2.6.1.6, 2.6.1.67 | 272558.8.peg.2251 | -
L-leucine:NAD+ oxidoreductase(deaminating) | H2O + L-leucine + NAD+ <=> 4-methyl-2-oxopentanoate + H+ + NADH + Ammonium | cytosol | 1.4.1.9 | 272558.1.peg.2765 | -
2-oxoisovalerate dehydrogenase (acylating; 4-methyl-2-oxopentaoate) | 4-methyl-2-oxopentanoate + CoA + NAD+ <=> CO2 + Isovaleryl-CoA + NADH | cytosol | 1.2.1, 1.2.1.25 | - | -
3-Methylbutanoyl-CoA:(acceptor) 2,3-oxidoreductase | FAD + Isovaleryl-CoA <=> 3-methylbut-2-enoyl-CoA(4-) + FADH2 | cytosol | - | g.598.peg.703 | -
Methylcrotonyl-CoA carboxylase | 3-methylbut-2-enoyl-CoA(4-) + ATP + Bicarbonate <=> trans-3-methylglutaconyl-CoA(5-) + ADP + H+ + phosphate | cytosol | - | g.598.peg.728 and g.598.peg.163 | -
(S)-3-Hydroxy-3-methylglutaryl-CoA hydro-lyase | Hydroxymethylglutaryl-CoA <=> trans-3-methylglutaconyl-CoA(5-) + H2O | cytosol | - | (g.598.peg.1242 or g.598.peg.282) or (g.598.peg.282 or g.598.peg.1242) | -
Valine Transaminase | 2-Oxoglutarate + L-valine <=> 3-methyl-2-oxobutanoate + L-glutamate(1-) | cytosol | 2.6.1.42, 2.6.1.6 | 272558.1.peg.2156 | -
3-methyl-2-oxobutanoate synthase | 3-Carboxy-3-hydroxy-4-methylpentanoate + CoA + H+ <=> 3-methyl-2-oxobutanoate + Acetyl-CoA + H2O | cytosol | - | 272558.1.peg.3058 | -
Valine dehydrogenase (NAD+) | H2O + NAD+ + L-valine <=> 3-methyl-2-oxobutanoate + H+ + NADH + Ammonium | cytosol | - | g.598.peg.2424 | -
2-oxoisovalerate dehydrogenase (acylating; 3-methyl-2-oxobutanoate) | 3-methyl-2-oxobutanoate + CoA + NAD+ => CO2 + isobutyryl-CoA(4-) + NADH | cytosol | 1.2.1.25 | - | -
acyl-CoA dehydrogenase (Isobutiryl-CoA) | 2 isobutyryl-CoA(4-) + O2 => 2 2-Methylprop-2-enoyl-CoA + 2 H2O | cytosol | 1.3.99.2 | g.598.peg.1184 or g.598.peg.3200 or g.598.peg.2590 or g.598.peg.3127 | -
pyruvatethiamin diphosphate acetaldehydetransferase | H+ + pyruvate + Thiamine diphosphate => CO2 + Hydroxy ethyl Thiamin diphosphate | cytosol | - | 272558.1.peg.3060 or 272558.1.peg.3061 or 272558.1.peg.4092 | -
2-Acetolactate pyruvate-lyase (carboxylating) | (S)-2-Acetolactate + Thiamine diphosphate <=> Hydroxy ethyl Thiamin diphosphate + pyruvate | cytosol | 2.2.1.6 | 272558.1.peg.3060 or 272558.1.peg.3061 or 272558.1.peg.4092 | -
Lipoamide synthase | S-Acetyldihydrolipoamide + Thiamine diphosphate => Hydroxy ethyl Thiamin diphosphate + lipoamide | cytosol | - | g.598.peg.1604 and g.598.peg.1482 | -
3 hydroxyisobutyrate dehydrogenase | 3-hydroxy-2-methylpropanoate + NAD+ => 2-methyl-3-oxopropanoate + H+ + NADH | cytosol | - | g.598.peg.1199 or g.598.peg.2741 or g.598.peg.1980 | -
methylmalonate-semialdehyde dehydrogenase | 2-methyl-3-oxopropanoate + CoA + NAD+ => CO2 + NADH + Propanoyl-CoA | cytosol | 1.2.1.27 | g.598.peg.1992 | -
3-isopropylmalate dehydrogenase (EC 1.1.1.85) | 3-Carboxy-2-hydroxy-4-methylpentanoate + NAD+ <=> 3-Carboxy-4-methyl-2-oxopentanoate + H+ + NADH | cytosol | - | 272558.1.peg.3057 | -
2-Oxo-4-methyl-3-carboxypentanoate decarboxylation | 3-Carboxy-4-methyl-2-oxopentanoate + H+ => 4-methyl-2-oxopentanoate + CO2 | cytosol | 1.1.1.85 | g.598.peg.2796 | -
3-isopropylmalate dehydratase | 3-Carboxy-2-hydroxy-4-methylpentanoate <=> 2-Isopropylmaleate + H2O | cytosol | 4.2.1.33 | 272558.1.peg.3055 or 272558.1.peg.3056 | -
2-isopropylmalate hydratase | 2-Isopropylmaleate + H2O <=> 3-Carboxy-3-hydroxy-4-methylpentanoate | cytosol | 4.2.1.33 | g.598.peg.2468 or g.598.peg.2066 or (g.598.peg.2468 and g.598.peg.2066) | -
ketol-acid reductoisomerase (2,3-dihydroxy-3-methylbutanoate) | (R)-2,3-Dihydroxy-3-methylbutanoate + NADP+ <=> (S)-2-Acetolactate + H+ + NADPH | cytosol | 1.1.1.383, 1.1.1.86 | 272558.1.peg.3059 | -
(S)-2-Acetolactate isomerase | (S)-2-Acetolactate <=> 2-Oxo-3-hydroxyisovalerate | cytosol | - | g.598.peg.2527 | -
ketol-acid reductoisomerase (2,3-dihydroxy-3-methylbutanoate) | (R)-2,3-Dihydroxy-3-methylbutanoate + NADP+ <=> 2-Oxo-3-hydroxyisovalerate + H+ + NADPH | cytosol | - | 272558.1.peg.3059 | -
2-Methylacetyl-CoA thiolase | 2-methylacetoacetyl-CoA(4-) + CoA => Acetyl-CoA + Propanoyl-CoA | cytosol | 2.3.1.16, 2.3.1.9 | g.598.peg.3035 or (g.598.peg.1739 or g.598.peg.1567 or g.598.peg.2376) | -
methylmalonate-semialdehyde dehydrogenase (malonic semialdehyde) | CoA + 3-oxopropanoate + NAD+ => Acetyl-CoA + CO2 + NADH | cytosol | 1.2.1, 1.2.1.18, 1.2.1.27 | g.598.peg.1992 | -

Subsystem: Valine, leucine, and isoleucine metabolism